Cardiolipin Biosynthesis CL(12:0/16:0/a-21:0/24:0) (SMP0265161)

Organism: Mus musculus
Category: Metabolite Pathway / Metabolic

Summary
Cardiolipin (CL) is an important component of the inner mitochondrial membrane where it constitutes about 20% of the total lipid composition. It is essential for the optimal function of numerous enzymes that are involved in mitochondrial energy metabolism (Wikipedia). Cardiolipin biosynthesis occurs mainly in the mitochondria, but there also exists an alternative synthesis route for CDP-diacylglycerol that takes place in the endoplasmic reticulum. This second route may supplement this pathway. All membrane-localized enzymes are coloured dark green in the image. First, dihydroxyacetone phosphate (or glycerone phosphate) from glycolysis is used by the cytosolic enzyme glycerol-3-phosphate dehydrogenase [NAD(+)] to synthesize sn-glycerol 3-phosphate. Second, the mitochondrial outer membrane enzyme glycerol-3-phosphate acyltransferase esterifies an acyl-group to the sn-1 position of sn-glycerol 3-phosphate to form 1-acyl-sn-glycerol 3-phosphate (lysophosphatidic acid or LPA). Third, the enzyme 1-acyl-sn-glycerol-3-phosphate acyltransferase converts LPA into phosphatidic acid (PA or 1,2-diacyl-sn-glycerol 3-phosphate) by esterifying an acyl-group to the sn-2 position of the glycerol backbone. PA is then transferred to the inner mitochondrial membrane to continue cardiolipin synthesis. Fourth, magnesium-dependent phosphatidate cytidylyltransferase catalyzes the conversion of PA into CDP-diacylglycerol. Fifth, CDP-diacylglycerol--glycerol-3-phosphate 3-phosphatidyltransferase synthesizes phosphatidylglycerophosphate (PGP). Sixth, phosphatidylglycerophosphatase and protein-tyrosine phosphatase dephosphorylates PGP to form phosphatidylglycerol (PG). Last, cardiolipin synthase catalyzes the synthesis of cardiolipin by transferring a phosphatidyl group from a second CDP-diacylglycerol to PG. It requires a divalent metal cation cofactor.

References
PMID 3027100, PMID 3755721, PMID 3015943, PMID 1721057, PMID 16682971, PMID 16141072